Ralstonia solanacearum GMI1000 iRP1476 (SysBioInra/RBApy): polyhydroxybutanoate metabolism
Organism: Ralstonia pseudosolanacearum GMI1000
8 reactions and 13 genes.

reaction | equation | compartment | EC | gene rule | PMID
PHBD_Ext: poly 3 hydroxybutyrate depolymerase like extracellular | H2O + Poly beta hydroxybutyrate ⇌ 2 R 3 R 3 Hydroxybutanoyloxy butanoate + proton H | extracellular | 3.1.1.75 | RSc2149 | -
ACACT1r: acetyl CoA C acetyltransferase | 2 Acetyl_CoA ⇌ Acetoacetyl_CoA + Coenzyme_A | cytoplasm | 2.3.1.9 | (RSc1637) or (RSc1761) or (RSc0276) or (RSc1632) | -
OCOAT1r: 3 oxoacid CoA transferase Succinyl CoA acetoacetate | Acetoacetate + Succinyl_CoA ⇌ Succinate + Acetoacetyl_CoA | cytoplasm | 2.8.3.5 | RSc1570 and RSc1571 | -
AACOAR: acetoacetyl CoA reductase | proton H + Acetoacetyl_CoA + Nicotinamide adenine dinucleotide phosphate reduced ⇌ NADP+ + R 3 Hydroxybutanoyl CoA | cytoplasm | 1.1.1.36 | RSc1633 | -
PHAS: polyhydroxyalkanoate_synthase | H2O + 4 R 3 Hydroxybutanoyl CoA → 4 Coenzyme_A + proton H + Poly beta hydroxybutyrate | cytoplasm | 2.3.1.- | RSc1631 | -
BDH: 3 Hydroxybutanoate NAD oxidoreductase | R 3 Hydroxybutanoate + NAD+ ⇌ Acetoacetate + Nicotinamide adenine dinucleotide reduced + proton H | cytoplasm | 1.1.1.30 | (RSc1572) or (RSp1059) | -
PHBD: poly 3 hydroxybutyrate depolymerase | Poly beta hydroxybutyrate + H2O → 2 R 3 R 3 Hydroxybutanoyloxy butanoate + proton H | cytoplasm | 3.1.1.75 | RSc1008 | -
HBDH: hydroxybutyratedimer_hydrolase | R 3 R 3 Hydroxybutanoyloxy butanoate + H2O → proton H + 2 R 3 Hydroxybutanoate | cytoplasm | 3.1.1.22 | RSc1334 | -

Genes: RSc2149, RSc1631, RSc1570, RSc1571, RSc1334, RSc1637, RSc1761, RSc0276, RSc1632, RSc1008, RSc1572, RSp1059, RSc1633